Amino acids and related molecules in an organism or community that the file does not name
Subsystem of E3M17 (sirno/niche_expansion_data), a genome-scale metabolic model of an organism or community that the file does not name. It holds 3 reactions.
The model file names no subsystems; reactions are grouped by the subsystem or pathway that their identifiers have in BiGG, VMH, KEGG or MetaCyc, so a group may be only a fragment of its pathway.

- Reduced thioredoxin + L methionine R oxide -> H2O + L-Methionine + Oxidized thioredoxin in the cytosol. L methionine R oxide reductase  trdrd, no gene assigned.
- Reduced thioredoxin + L Methionine S oxide -> H2O + L-Methionine + Oxidized thioredoxin in the cytosol. L methionine S oxide reductase  trdrd (EC 1.8.4.13, 1.8.4.14), no gene assigned.
- L-Cysteate -> CO2 + Taurine in the cytosol. Sulfinoalanine decarboxylase (EC 4.1.1.15, 4.1.1.29), no gene assigned.